# Phospholipid Biosynthesis CL(14:0/15:0cycw5/17:0cycw7/14:0) (SMP0593097)

Organism: Escherichia coli (strain B / BL21-DE3)
Category: Metabolite Pathway / Metabolic

## Description
Phospholipids are membrane components in E. coli. The major phospholipids of E. coli are phosphatidylethanolamine, phosphatidylglycerol, and cardiolipin. All phospholipids contain sn-glycerol-3-phosphate esterified with fatty acids at the sn-1 and sn-2 positions. The reaction starts from a glycerone phosphate (dihydroxyacetone phosphate) produced in glycolysis. The glycerone phosphate is transformed into an sn-glycerol 3-phosphate (glycerol 3 phosphate) by NADPH-driven glycerol-3-phosphate dehydrogenase. sn-Glycerol 3-phosphate is transformed to a 1-acyl-sn-glycerol 3-phosphate (lysophosphatidic acid). This can be achieved by an sn-glycerol-3-phosphate acyltransferase that interacts either with a long-chain acyl-CoA or with an acyl-[acp]. The 1-acyl-sn-glycerol 3-phosphate is transformed into a 1,2-diacyl-sn-glycerol 3-phosphate (phosphatidic acid) through a 1-acylglycerol-3-phosphate O-acyltransferase. This compound is then converted into a CPD-diacylglycerol through a CTP phosphatidate cytididyltransferase. CPD-diacylglycerol can be transformed either into an L-1-phosphatidylserine or an L-1-phosphatidylglycerol-phosphate through a phosphatidylserine synthase or a phosphatidylglycerophosphate synthase, respectively. The L-1-phosphatidylserine transforms into L-1-phosphatidylethanolamine through a phosphatidylserine decarboxylase. On the other hand, L-1-phosphatidylglycerol-phosphate gets transformed into an L-1-phosphatidyl-glycerol through a phosphatidylglycerophosphatase. These 2 products combine to produce a cardiolipin and an ethanolamine. The L-1 phosphatidyl-glycerol can also interact with cardiolipin synthase resulting in a glycerol and a cardiolipin.

## References
PMID 8041620, PMID 9278503, PMID 16738553, PMID 10074094, PMID 6251087, PMID 6997313, PMID 1557036, PMID 2995358, PMID 2002065, PMID 9205837, PMID 3042771, PMID 7610040, PMID 3003065, PMID 8195097, PMID 9097040, PMID 2846511, PMID 8940025